AGORA2 Acinetobacter guillouiae CIP 63 46: Pentose phosphate pathway
Organism: Acinetobacter guillouiae CIP 63 46
12 reactions and 11 genes.

1. Deoxyribokinase (DRBK), EC 2.7.1.15
   ATP + 2-deoxy-D-ribose → 2-deoxy-D-ribose 5-phosphate(2-) + ADP + H+  (cytosol)
   Genes: F981_RS06340
   Rhea 30874; KEGG R02750; MetaNetX MNXR97781

2. Sedoheptulose 1,7-bisphosphate D-glyceraldehyde-3-phosphate-lyase (FBA3), EC 4.1.2.13
   Sedoheptulose 1,7-bisphosphate ⇌ Dihydroxyacetone phosphate + D-Erythrose 4-phosphate  (cytosol)
   Genes: F981_RS08860
   MetaNetX MNXR2186

3. Transaldolase (TALA), EC 2.2.1.2
   Glyceraldehyde 3-phosphate + Sedoheptulose 7-phosphate ⇌ D-Erythrose 4-phosphate + D-Fructose 6-phosphate  (cytosol)
   Genes: F981_RS06220
   KEGG R01827; MetaNetX MNXR104715

4. Transketolase (TKT2), EC 2.2.1.1
   D-Erythrose 4-phosphate + D-xylulose 5-phosphate(2-) ⇌ D-Fructose 6-phosphate + Glyceraldehyde 3-phosphate  (cytosol)
   Genes: F981_RS05750
   KEGG R01830; MetaNetX MNXR104869

5. Transketolase (TKT1), EC 2.2.1.1
   alpha-D-Ribose 5-phosphate + D-xylulose 5-phosphate(2-) ⇌ Glyceraldehyde 3-phosphate + Sedoheptulose 7-phosphate  (cytosol)
   Genes: F981_RS05750
   MetaNetX MNXR104868

6. Glucose dehydrogenase (ubiquinone-8 as acceptor), periplasmatic (GLCDepp)
   D-glucose [periplasm] + H2O [periplasm] + Ubiquinone-8 [cytosol] → D-gluconate [periplasm] + H+ [periplasm] + Ubiquinol-8 [cytosol]

7. Ribokinase (RBK), EC 2.7.1.15
   ATP + D-ribose → ADP + H+ + alpha-D-Ribose 5-phosphate  (cytosol)
   Genes: F981_RS06340
   MetaNetX MNXR103431

8. Phosphoribosylpyrophosphate Synthetase (PRPPS), EC 2.7.6.1
   ATP + alpha-D-Ribose 5-phosphate ⇌ AMP + H+ + 5-Phospho-alpha-D-ribose 1-diphosphate  (cytosol)
   Genes: F981_RS13790 or F981_RS14320
   MetaNetX MNXR103215

9. Ribose-5-Phosphate Isomerase (RPI), EC 5.3.1.6
   alpha-D-Ribose 5-phosphate ⇌ D-ribulose 5-phosphate(2-)  (cytosol)
   Genes: F981_RS09065 or F981_RS11025
   MetaNetX MNXR104084

10. Ribulose 5-Phosphate 3-Epimerase (RPE), EC 5.1.3.1
   D-ribulose 5-phosphate(2-) ⇌ D-xylulose 5-phosphate(2-)  (cytosol)
   Genes: F981_RS17200
   KEGG R01529; MetaNetX MNXR104083

11. Xylitol Dehydrogenase (D-Xyulose-Forming) (XYLTD_Dr), EC 1.1.1.9
   NAD+ + xylitol ⇌ H+ + NADH + D-xylulose  (cytosol)
   Genes: F981_RS10990
   MetaNetX MNXR84426

12. Xylulokinase (XYLK), EC 2.7.1.17
   ATP + D-xylulose → ADP + H+ + D-xylulose 5-phosphate(2-)  (cytosol)
   Genes: F981_RS11040
   KEGG R01639; MetaNetX MNXR105255

Genes: F981_RS06340, F981_RS08860, F981_RS13790, F981_RS14320, F981_RS17200, F981_RS09065, F981_RS11025, F981_RS06220, F981_RS05750, F981_RS11040, F981_RS10990